Histidine metabolism in Staphylococcus epidermidis ATCC 12228
Subsystem of KBase model GCF_000007645.1, a genome-scale metabolic model of Staphylococcus epidermidis ATCC 12228. It holds 12 reactions and 12 genes.
The model file names no subsystems; reactions are grouped by the subsystem or pathway that their identifiers have in BiGG, VMH, KEGG or MetaCyc, so a group may be only a fragment of its pathway.

- 2-Oxoglutarate + L-histidinol-phosphate <-> L-Glutamate + imidazole acetol-phosphate in the cytosol. 5-Amino-2-oxopentanoate:2-oxoglutarate aminotransferase (EC 2.6.1.9), encoded by SE0504.
- L-Glutamate + Formamide -> H2O + N-Formimino-L-glutamate in the cytosol. N-Formimino-L-glutamate formiminohydrolase (EC 3.5.3.8), encoded by SE1907.
- ATP + PRPP -> PPi + H+ + Phosphoribosyl-ATP in the cytosol. 1-(5-phospho-D-ribosyl)-ATP:diphosphate phospho-alpha-D-ribosyl-transferase (EC 2.4.2.17), encoded by SE0271 or SE0270.
- H2O + Phosphoribosyl-ATP -> PPi + 2 H+ + Phosphoribosyl-AMP in the cytosol. Phosphoribosyl-ATP pyrophosphohydrolase (EC 3.6.1.31), encoded by SE0277.
- H2O + Phosphoribosyl-AMP <-> phosphoribosylformiminoaicar-phosphate in the cytosol. 1-(5-phospho-D-ribosyl)-AMP 1,6-hydrolase (EC 3.5.4.19), encoded by SE0277.
- H+ + phosphoribosylformiminoaicar-phosphate <-> phosphoribulosylformimino-AICAR-phosphate in the cytosol. N-(5'-Phospho-D-ribosylformimino)-5-amino-1- (5''-phospho-D-ribosyl)-4-imidazolecarboxamide ketol-isomerase (EC 5.3.1.16), encoded by SE0275.
- L-Glutamine + phosphoribulosylformimino-AICAR-phosphate -> L-Glutamate + 2 H+ + D-erythro-imidazol-glycerol-phosphate + AICAR in the cytosol. Imidazole-glycerol-3-phosphate synthase (EC 2.4.2.-, 4.1.3.-, 4.3.2.10), encoded by SE0274 and SE0276.
- D-erythro-imidazol-glycerol-phosphate -> H2O + imidazole acetol-phosphate in the cytosol. D-erythro-1-(Imidazol-4-yl)glycerol 3-phosphate hydro-lyase (EC 4.2.1.19), encoded by SE0273.
- H2O + NAD + Imidazole acetaldehyde -> NADH + 2 H+ + 4-Imidazoleacetate in the cytosol. Imidazole acetaldehyde:NAD+ oxidoreductase (EC 1.2.1.3), encoded by SE1603 and SE1720.
- H2O + L-histidinol-phosphate -> Phosphate + L-Histidinol in the cytosol. L-Histidinol-phosphate phosphohydrolase (EC 3.1.3.15), no gene assigned.
- NAD + L-Histidinol <-> NADH + H+ + L-Histidinal in the cytosol. L-Histidinol:NAD+ oxidoreductase (EC 1.1.1.23), encoded by SE0272.
- H2O + NAD + L-Histidinal -> NADH + 2 H+ + L-Histidine in the cytosol. L-Histidinal:NAD+ oxidoreductase (EC 1.1.1.23), encoded by SE0272.

Genes: SE0504, SE0271, SE0270, SE0272, SE0277, SE0275, SE0274, SE0276, SE1603, SE1720, SE1907, SE0273